Flagellar assembly - Listeria monocytogenes SLCC7179 (serotype 3a)
KEGG pathway lmos02040
Organism: Listeria monocytogenes SLCC7179 (serotype 3a) (Prokaryotes > Bacteria > Bacilli > Listeria)
Projected from a reference pathway through KEGG orthologs, so not all of it need apply to this organism.
Class: Cellular Processes > Cell motility

## Genes
* fliE (LMOSLCC7179_0692): flagellar hook-basal body complex protein [K02408]
* fliF (LMOSLCC7179_0693): flagellar M-ring protein [K02409]
* fliG (LMOSLCC7179_0694): flagellar motor switch protein [K02410]
* fliH (LMOSLCC7179_0695): putative flagellar assembly protein [K02411]
* fliI (LMOSLCC7179_0696): flagellum-specific ATP synthase [K02412; EC 7.4.2.8]
* fliM (LMOSLCC7179_0679): flagellar motor switch protein [K02416]
* fliN-1 (LMOSLCC7179_0673): putative flagellar motor switch protein [K02417]
* fliN-2 (LMOSLCC7179_0678): putative flagellar motor switch protein [K02417]
* LMOSLCC7179_0680: flagellar motor switch domain protein [K02417]
* fliP (LMOSLCC7179_0656): flagellar biosynthesis protein [K02419]
* fliQ (LMOSLCC7179_0657): flagellar biosynthetic protein [K02420]
* fliR (LMOSLCC7179_0658): flagellar biosynthetic protein [K02421]
* flhA (LMOSLCC7179_0660): flagellar biosynthesis protein [K02400]
* flhB (LMOSLCC7179_0659): flagellar biosynthetic protein [K02401]
* flgB (LMOSLCC7179_0690): flagellar basal-body rod protein [K02387]
* flgC (LMOSLCC7179_0691): flagellar basal-body rod protein [K02388]
* flgD (LMOSLCC7179_0676): flagellar hook assembly protein [K02389]
* flgE (LMOSLCC7179_0677): flagellar hook protein [K02390]
* flgG (LMOSLCC7179_0662): putative flagellar basal-body rod protein [K02392]
* flgK (LMOSLCC7179_0685): flagellar hook-associated protein 1-related protein [K02396]
* flgL (LMOSLCC7179_0686): flagellar hook-associated protein 3 [K02397]
* flaA (LMOSLCC7179_0670): flagellin protein [K02406]
* fliD (LMOSLCC7179_0687): flagellar hook-associated protein 2 [K02407]
* fliS (LMOSLCC7179_0688): flagellar chaperone protein [K02422]
* motA (LMOSLCC7179_0665): chemotaxis protein [K02556]
* motB (LMOSLCC7179_0666): chemotaxis protein [K02557]
* sigA (LMOSLCC7179_1426): RNA polymerase sigma-A factor [K03086]
* sigL (LMOSLCC7179_2372): RNA polymerase sigma-54 factor [K03092]
